Riboflavin metabolism in Actinoplanes sp. (strain ATCC 31044 / CBS 674.73 / SE50/110)
Subsystem of Path2Models BMID000000142393, a genome-scale metabolic model of Actinoplanes sp. (strain ATCC 31044 / CBS 674.73 / SE50/110). It holds 12 reactions and 11 genes.
The model assigns no subsystems; reactions are grouped by the KEGG pathway of their KEGG reaction, so a group may be only a fragment of its pathway. Arrows are two-way because the pipeline did not curate directions.

- H(+) + ATP + flavin mononucleotide <=> diphosphate(3-) + FAD in the intracellular. ATP:FMN adenylyltransferase (EC 2.7.7.2), encoded by ACPL_7206.
- 3 H2O + GTP <=> 2 H(+) + diphosphate(3-) + formate + 2,5-diamino-4-hydroxy-6-(5-phosphonatoribosylamino)pyrimidine(3-) in the intracellular. GTP 7,8-8,9-dihydrolase (diphosphate-forming) (EC 3.5.4.25), encoded by ACPL_3070 or ACPL_6454 or ACPL_676.
- H(+) + H2O + 2,5-diamino-4-hydroxy-6-(5-phosphonatoribosylamino)pyrimidine(3-) <=> NH4(+) + 5-amino-6-(5-phospho-D-ribosylamino)uracil in the intracellular. 2,5-Diamino-6-hydroxy-4-(5-phosphoribosylamino)-pyrimidine 2-aminohydrolase (EC 3.5.4.26), encoded by ACPL_6456 or ACPL_675.
- H(+) + 5-amino-6-(5-phospho-D-ribosylamino)uracil + NADPH <=> 5-amino-6-(5-phospho-D-ribitylamino)uracil + NADP(+) in the intracellular. 5-amino-6-(5-phosphoribitylamino)uracil:NADP+ 1'-oxidoreductase (EC 1.1.1.193), encoded by ACPL_6456 or ACPL_675.
- 2 H(+) + flavin mononucleotide + NADPH <=> FMNH2 + NADP(+) in the intracellular. FMNH2:NADP+ oxidoreductase (EC 1.5.1.-, 1.5.1.29, 1.5.1.38, 1.5.1.39), encoded by ACPL_2972 or ACPL_6801.
- 5,6-dimethylbenzimidazole + H2O + D-erythrose 4-phosphate(2-) <=> FMNH2 + dioxygen in the intracellular. R09083 (EC 1.14.99.40), encoded by ACPL_4734.
- 2 H(+) + NADH(2-) + flavin mononucleotide <=> FMNH2 + NAD(+) in the intracellular. FMNH2:NAD+ oxidoreductase (EC 1.5.1.-, 1.5.1.29, 1.5.1.39, 1.5.1.41, 1.5.1.42), encoded by ACPL_2972 or ACPL_6801.
- H(+) + 1-deoxy-L-glycero-tetrulose 4-phosphate + formate <=> D-ribulose 5-phosphate(2-) in the intracellular. D-ribulose 5-phosphate formate-lyase (L-3,4-dihydroxybutan-2-one 4-phosphate-forming) (EC 4.1.99.12), encoded by ACPL_6454.
- H(+) + flavin mononucleotide + ADP <=> riboflavin + ATP in the intracellular. ATP:riboflavin 5'-phosphotransferase (EC 2.7.1.26), encoded by ACPL_7206.
- H(+) + riboflavin + 5-amino-6-(D-ribitylamino)uracil <=> H(+) + 2 6,7-dimethyl-8-(1-D-ribityl)lumazine in the intracellular. 6,7-Dimethyl-8-(1-D-ribityl)lumazine:6,7-dimethyl-8-(1-D-ribityl)lumazine 2,3-butanediyltransferase (EC 2.5.1.9), encoded by ACPL_6455.
- H(+) + 6,7-dimethyl-8-(1-D-ribityl)lumazine + 2 H2O + phosphate <=> H(+) + 1-deoxy-L-glycero-tetrulose 4-phosphate + 5-amino-6-(D-ribitylamino)uracil in the intracellular. 5-amino-6-(D-ribitylamino)uracil butanedionetransferase (EC 2.5.1.78, 2.5.1.9), encoded by ACPL_6453.
- H(+) + CDP + flavin mononucleotide <=> riboflavin + CTP(3-) in the intracellular. CTP:riboflavin 5'-phosphotransferase (EC 2.7.1.161), encoded by ACPL_7206.

Genes: ACPL_6454, ACPL_7206, ACPL_3070, ACPL_676, ACPL_6456, ACPL_675, ACPL_6453, ACPL_6455, ACPL_2972, ACPL_6801, ACPL_4734